A KEGG organism pathway
Organism: Pantoea sp. PSNIH2 (Prokaryotes > Bacteria > Enterobacteria > Pantoea)
The steps and any description are KEGG's general ones. This genome's genes are matched to them by orthology.

Reactions
* L-Tyrosine => L-Tyrosyl-tRNA(Tyr). ATP + L-Tyrosine + tRNA(Tyr) <=> AMP + Diphosphate + L-Tyrosyl-tRNA(Tyr) (R02918, EC 6.1.1.1). Catalysed by tyrosyl-tRNA synthetase: PSNIH2_08635.
* L-Alanine => L-Alanyl-tRNA. ATP + L-Alanine + tRNA(Ala) <=> AMP + Diphosphate + L-Alanyl-tRNA (R03038, EC 6.1.1.7). Catalysed by alanyl-tRNA synthetase: PSNIH2_02545.
* L-Arginine => L-Arginyl-tRNA(Arg). ATP + L-Arginine + tRNA(Arg) <=> AMP + Diphosphate + L-Arginyl-tRNA(Arg) (R03646, EC 6.1.1.19). Catalysed by arginyl-tRNA synthetase: PSNIH2_06210.
* L-Asparagine => L-Asparaginyl-tRNA(Asn). ATP + L-Asparagine + tRNA(Asn) <=> AMP + Diphosphate + L-Asparaginyl-tRNA(Asn) (R03648, EC 6.1.1.22). Catalysed by asparaginyl-tRNA synthetase: PSNIH2_10935.
* L-Cysteine => L-Cysteinyl-tRNA(Cys). ATP + L-Cysteine + tRNA(Cys) <=> AMP + Diphosphate + L-Cysteinyl-tRNA(Cys) (R03650, EC 6.1.1.16). Catalysed by cysteinyl-tRNA synthetase: cysS (PSNIH2_12415).
* L-Glutamine => Glutaminyl-tRNA. ATP + L-Glutamine + tRNA(Gln) <=> AMP + Diphosphate + Glutaminyl-tRNA (R03652, EC 6.1.1.18). Catalysed by glutaminyl-tRNA synthetase: PSNIH2_12140.
* Glycine => Glycyl-tRNA(Gly). ATP + Glycine + tRNA(Gly) <=> AMP + Diphosphate + Glycyl-tRNA(Gly) (R03654, EC 6.1.1.14). Catalysed by glycyl-tRNA synthetase alpha chain: PSNIH2_17840; glycyl-tRNA synthetase beta chain: PSNIH2_17845.
* L-Histidine => L-Histidyl-tRNA(His). ATP + L-Histidine + tRNA(His) <=> AMP + Diphosphate + L-Histidyl-tRNA(His) (R03655, EC 6.1.1.21). Catalysed by histidyl-tRNA synthetase: hisS (PSNIH2_03240).
* L-Isoleucine => L-Isoleucyl-tRNA(Ile). ATP + L-Isoleucine + tRNA(Ile) <=> AMP + Diphosphate + L-Isoleucyl-tRNA(Ile) (R03656, EC 6.1.1.5). Catalysed by isoleucyl-tRNA synthetase: ileS (PSNIH2_14680).
* L-Leucine => L-Leucyl-tRNA. ATP + L-Leucine + tRNA(Leu) <=> AMP + Diphosphate + L-Leucyl-tRNA (R03657, EC 6.1.1.4). Catalysed by leucyl-tRNA synthetase: leuS (PSNIH2_12260).
* L-Lysine => L-Lysyl-tRNA. ATP + L-Lysine + tRNA(Lys) <=> AMP + Diphosphate + L-Lysyl-tRNA (R03658, EC 6.1.1.6). Catalysed by lysyl-tRNA synthetase, class II: lysS (PSNIH2_01980).
* L-Methionine => L-Methionyl-tRNA. ATP + L-Methionine + tRNA(Met) <=> AMP + Diphosphate + L-Methionyl-tRNA (R03659, EC 6.1.1.10). Catalysed by methionyl-tRNA synthetase: metG (PSNIH2_04795).
* L-Methionyl-tRNA + 10-Formyltetrahydrofolate <=> Tetrahydrofolate + N-Formylmethionyl-tRNA (R03940, EC 2.1.2.9). Catalysed by methionyl-tRNA formyltransferase: fmt (PSNIH2_19310).
* L-Phenylalanine => L-Phenylalanyl-tRNA(Phe). ATP + L-Phenylalanine + tRNA(Phe) <=> AMP + Diphosphate + L-Phenylalanyl-tRNA(Phe) (R03660, EC 6.1.1.20). Catalysed by phenylalanyl-tRNA synthetase alpha chain: PSNIH2_08880; phenylalanyl-tRNA synthetase beta chain: pheT (PSNIH2_08875).
* L-Proline => L-Prolyl-tRNA(Pro). ATP + L-Proline + tRNA(Pro) <=> AMP + Diphosphate + L-Prolyl-tRNA(Pro) (R03661, EC 6.1.1.15). Catalysed by prolyl-tRNA synthetase: PSNIH2_13905.
* L-Serine => L-Seryl-tRNA(Ser). ATP + L-Serine + tRNA(Ser) <=> AMP + Diphosphate + L-Seryl-tRNA(Ser) (R03662, EC 6.1.1.11). Catalysed by seryl-tRNA synthetase: PSNIH2_11070.
* L-Threonine => L-Threonyl-tRNA(Thr). ATP + L-Threonine + tRNA(Thr) <=> AMP + Diphosphate + L-Threonyl-tRNA(Thr) (R03663, EC 6.1.1.3). Catalysed by threonyl-tRNA synthetase: thrS (PSNIH2_08900).
* L-Tryptophan => L-Tryptophanyl-tRNA(Trp). ATP + L-Tryptophan + tRNA(Trp) <=> AMP + Diphosphate + L-Tryptophanyl-tRNA(Trp) (R03664, EC 6.1.1.2). Catalysed by tryptophanyl-tRNA synthetase: PSNIH2_18945.
* L-Valine => L-Valyl-tRNA(Val). ATP + L-Valine + tRNA(Val) <=> AMP + Diphosphate + L-Valyl-tRNA(Val) (R03665, EC 6.1.1.9). Catalysed by valyl-tRNA synthetase: PSNIH2_15660.
* L-Aspartate => L-Aspartyl-tRNA(Asp). tRNA(Asp) + L-Aspartate + ATP <=> L-Aspartyl-tRNA(Asp) + Diphosphate + AMP (R05577, EC 6.1.1.12). Catalysed by aspartyl-tRNA synthetase: PSNIH2_06370.
* L-Glutamate => L-Glutamyl-tRNA(Glu). tRNA(Glu) + L-Glutamate + ATP <=> L-Glutamyl-tRNA(Glu) + Diphosphate + AMP (R05578, EC 6.1.1.17). Catalysed by glutamyl-tRNA synthetase: gltX (PSNIH2_03785).
* L-Serine => L-Seryl-tRNA(Sec). ATP + L-Serine + tRNA(Sec) <=> AMP + Diphosphate + L-Seryl-tRNA(Sec) (R08218, EC 6.1.1.11). Catalysed by seryl-tRNA synthetase: PSNIH2_11070.
* L-Seryl-tRNA(Sec) => L-Selenocysteinyl-tRNA(Sec). L-Seryl-tRNA(Sec) + Selenophosphoric acid <=> L-Selenocysteinyl-tRNA(Sec) + Orthophosphate (R08219, EC 2.9.1.1). Catalysed by L-seryl-tRNA(Ser) seleniumtransferase: PSNIH2_00745.

Other genes on the map
* PSNIH2_02690: tRNA-Ala [K14218]
* PSNIH2_03800: tRNA-Ala [K14218]
* PSNIH2_03805: tRNA-Ala [K14218]
* PSNIH2_13860: tRNA-Ala [K14218]
* PSNIH2_16730: tRNA-Ala [K14218]
* PSNIH2_02560: tRNA-Arg [K14219]
* PSNIH2_02565: tRNA-Arg [K14219]
* PSNIH2_02570: tRNA-Arg [K14219]
* PSNIH2_03945: tRNA-Arg [K14219]
* PSNIH2_12390: tRNA-Arg [K14219]
* PSNIH2_16565: tRNA-Arg [K14219]
* PSNIH2_05335: tRNA-Asn [K14220]
* PSNIH2_05365: tRNA-Asn [K14220]
* PSNIH2_05510: tRNA-Asn [K14220]
* PSNIH2_05540: tRNA-Asn [K14220]
* PSNIH2_13805: tRNA-Asp [K14221]
* PSNIH2_13845: tRNA-Asp [K14221]
* PSNIH2_16715: tRNA-Asp [K14221]
* PSNIH2_10560: tRNA-Cys [K14222]
* PSNIH2_12180: tRNA-Gln [K14223]
* PSNIH2_12185: tRNA-Gln [K14223]
* PSNIH2_12195: tRNA-Gln [K14223]
* PSNIH2_12200: tRNA-Gln [K14223]
* PSNIH2_16280: tRNA-Glu [K14224]
* PSNIH2_17310: tRNA-Glu [K14224]
* PSNIH2_19355: tRNA-Glu [K14224]
* PSNIH2_19535: tRNA-Glu [K14224]
* PSNIH2_00485: tRNA-Gly [K14225]
* PSNIH2_00490: tRNA-Gly [K14225]
* PSNIH2_00495: tRNA-Gly [K14225]
* PSNIH2_00500: tRNA-Gly [K14225]
* PSNIH2_06570: tRNA-Gly [K14225]
* PSNIH2_10650: tRNA-Gly [K14225]
* PSNIH2_19395: tRNA-Gly [K14225]
* PSNIH2_16560: tRNA-His [K14226]
* PSNIH2_02685: tRNA-Ile [K14227]
* PSNIH2_13865: tRNA-Ile [K14227]
* PSNIH2_16735: tRNA-Ile [K14227]
* PSNIH2_10555: tRNA-Leu [K14228]
* PSNIH2_12175: tRNA-Leu [K14228]
* PSNIH2_15115: tRNA-Leu [K14228]
* PSNIH2_15120: tRNA-Leu [K14228]
* PSNIH2_15125: tRNA-Leu [K14228]
* PSNIH2_15590: tRNA-Leu [K14228]
* PSNIH2_15850: tRNA-Leu [K14228]
* PSNIH2_16555: tRNA-Leu [K14228]
* PSNIH2_03765: tRNA-Lys [K14229]
* PSNIH2_11915: tRNA-Lys [K14229]
* PSNIH2_11925: tRNA-Lys [K14229]
* PSNIH2_11930: tRNA-Lys [K14229]
* PSNIH2_11935: tRNA-Lys [K14229]
* PSNIH2_01130: tRNA-Met [K14230]
* PSNIH2_02210: tRNA-Met [K14230]
* PSNIH2_02215: tRNA-Met [K14230]
* PSNIH2_12170: tRNA-Met [K14230]
* PSNIH2_12190: tRNA-Met [K14230]
* PSNIH2_15845: tRNA-Met [K14230]
* PSNIH2_00340: tRNA-Phe [K14231]
* PSNIH2_01445: tRNA-Phe [K14231]
* PSNIH2_04560: tRNA-Pro [K14232]
* PSNIH2_16550: tRNA-Pro [K14232]
* PSNIH2_17945: tRNA-Pro [K14232]
* PSNIH2_02555: tRNA-Ser [K14233]
* PSNIH2_06080: tRNA-Ser [K14233]
* PSNIH2_09495: tRNA-Ser [K14233]
* PSNIH2_10765: tRNA-Ser [K14233]
* PSNIH2_10770: tRNA-Ser [K14233]
* PSNIH2_13585: tRNA-Thr [K14234]
* PSNIH2_16265: tRNA-Thr [K14234]
* PSNIH2_19385: tRNA-Thr [K14234]
* PSNIH2_19400: tRNA-Thr [K14234]
* PSNIH2_16710: tRNA-Trp [K14235]
* PSNIH2_07360: tRNA-Tyr [K14236]
* PSNIH2_07365: tRNA-Tyr [K14236]
* PSNIH2_19390: tRNA-Tyr [K14236]
* PSNIH2_03770: tRNA-Val [K14237]
* PSNIH2_03775: tRNA-Val [K14237]
* PSNIH2_03780: tRNA-Val [K14237]
* PSNIH2_08740: tRNA-Val [K14237]
* PSNIH2_08745: tRNA-Val [K14237]
* PSNIH2_08750: tRNA-Val [K14237]
* PSNIH2_11920: tRNA-Val [K14237]

Name of this pathway: Aminoacyl-tRNA biosynthesis - Pantoea sp. PSNIH2
KEGG pathway panp00970
Class: Genetic Information Processing > Translation
